Membrane Lipid Metabolism in an organism or community that the file does not name
Subsystem of SRR9274579.asm1 (Gibbons-Lab/2021_microbiome_course_data), a genome-scale metabolic model of an organism or community that the file does not name. It holds 4 reactions and 6 genes.
The model file names no subsystems; reactions are grouped by the subsystem or pathway that their identifiers have in BiGG, VMH, KEGG or MetaCyc, so a group may be only a fragment of its pathway.

reaction | equation | compartment | EC | gene rule | PMID
ACACT3r: Acetyl-CoA C-acyltransferase (hexanoyl-CoA) (r) | Acetyl-CoA + Hexanoyl-CoA (n-C6:0CoA) <-> 3-Oxooctanoyl-CoA + CoA | cytosol | 2.3.1.9 | - | -
ACCOAC: Acetyl-CoA carboxylase | Acetyl-CoA + ATP + Bicarbonate -> ADP + H+ + Malonyl CoA + Phosphate | cytosol | 6.4.1.2 | k141_198_2 or k141_290_1 or k141_299_1 or k141_558_144 or k141_558_145 or (k141_290_1 and k141_558_145) or (k141_558_144 and k141_558_145) | -
MCOATA: Malonyl-CoA-ACP transacylase | Acyl carrier protein + Malonyl CoA <-> CoA + Malonyl-[acyl-carrier protein] | cytosol | 2.3.1.-, 2.3.1.0, 2.3.1.39, 2.3.1.85, 2.3.1.86 | k141_558_143 | -
CTECOAI6: 3-cis-2-trans-enoyl-CoA isomerase | Tetradecenoyl-CoA (n-C14:1CoA) <-> Trans-Tetradec-2-enoyl-CoA | cytosol | 5.3.3.8 | - | -

Genes: k141_198_2, k141_290_1, k141_299_1, k141_558_144, k141_558_145, k141_558_143